# Cardiolipin Biosynthesis CL(18:2(9Z,12Z)/20:3(11Z,14Z,17Z)/16:0/20:5(5Z,8Z,11Z,14Z,17Z)) (SMP0218139)

Organism: Homo sapiens
Category: Metabolite Pathway / Metabolic

## Description
Cardiolipin (CL) is an important component of the inner mitochondrial membrane where it constitutes about 20% of the total lipid composition. It is essential for the optimal function of numerous enzymes that are involved in mitochondrial energy metabolism (Wikipedia). Cardiolipin biosynthesis occurs mainly in the mitochondria, but there also exists an alternative synthesis route for CDP-diacylglycerol that takes place in the endoplasmic reticulum. This second route may supplement this pathway. All membrane-localized enzymes are coloured dark green in the image. First, dihydroxyacetone phosphate (or glycerone phosphate) from glycolysis is used by the cytosolic enzyme glycerol-3-phosphate dehydrogenase [NAD(+)] to synthesize sn-glycerol 3-phosphate. Second, the mitochondrial outer membrane enzyme glycerol-3-phosphate acyltransferase esterifies an acyl-group to the sn-1 position of sn-glycerol 3-phosphate to form 1-acyl-sn-glycerol 3-phosphate (lysophosphatidic acid or LPA). Third, the enzyme 1-acyl-sn-glycerol-3-phosphate acyltransferase converts LPA into phosphatidic acid (PA or 1,2-diacyl-sn-glycerol 3-phosphate) by esterifying an acyl-group to the sn-2 position of the glycerol backbone. PA is then transferred to the inner mitochondrial membrane to continue cardiolipin synthesis. Fourth, magnesium-dependent phosphatidate cytidylyltransferase catalyzes the conversion of PA into CDP-diacylglycerol. Fifth, CDP-diacylglycerol--glycerol-3-phosphate 3-phosphatidyltransferase synthesizes phosphatidylglycerophosphate (PGP). Sixth, phosphatidylglycerophosphatase and protein-tyrosine phosphatase dephosphorylates PGP to form phosphatidylglycerol (PG). Last, cardiolipin synthase catalyzes the synthesis of cardiolipin by transferring a phosphatidyl group from a second CDP-diacylglycerol to PG. It requires a divalent metal cation cofactor.

## References
PMID 16678169, PMID 21173190, PMID 22409430, PMID 18238778, PMID 16460752, PMID 24549054, PMID 7772607, PMID 14702039, PMID 17974005